Clostridium_difficile_CD196_SEED_model (yw595/SEED): Porphyrin and chlorophyll metabolism
Organism: Clostridioides difficile CD196
41 reactions and 26 genes.
The model file names no subsystems; reactions are grouped by the subsystem or pathway that their identifiers have in BiGG, VMH, KEGG or MetaCyc, so a group may be only a fragment of its pathway.

1. precorrin-6Y:NADP+ oxidoreductase, EC 1.3.1.54
   NADP + Precorrin 6B <=> NADPH + H+ + Precorrin 6A  (cytosol)
   Genes: peg.3357

2. Precorrin 5 <=> Precorrin 6X, EC 2.1.1.152
   H2O + S-Adenosyl-L-methionine + Precorrin 5 <=> S-Adenosyl-homocysteine + Acetate + 2 H+ + Precorrin 6A  (cytosol)
   Genes: AUTOCOMPLETION

3. rxn07587, EC 2.1.1.195
   S-Adenosyl-L-methionine + Cobalt-precorrin 5B <=> S-Adenosyl-homocysteine + H+ + Cobalt-precorrin 6  (cytosol)
   Genes: peg.3363

4. S-Adenosyl-L-methionine:1-precorrin-6Y C5,15-methyltransferase, EC 2.1.1.132
   2 S-Adenosyl-L-methionine + Precorrin 6B <=> CO2 + 2 S-Adenosyl-homocysteine + 2 H+ + Precorrin 8  (cytosol)
   Genes: peg.3361 and peg.3362

5. S-adenosyl-L-methionine:precorrin-4 C11 methyltransferase, EC 2.1.1.133
   S-Adenosyl-L-methionine + Precorrin 4 <=> S-Adenosyl-homocysteine + H+ + Precorrin 5  (cytosol)
   Genes: peg.3360

6. rxn07588, EC 2.1.1.-, 2.1.1.132
   S-Adenosyl-L-methionine + Cobalt-precorrin 6B <=> S-Adenosyl-homocysteine + H+ + Cobalt-precorrin 7  (cytosol)
   Genes: peg.3362

7. cobalt-precorrin-4 methyltransferase, EC 2.1.1.133
   S-Adenosyl-L-methionine + Cobalt-precorrin 4 <=> S-Adenosyl-homocysteine + Cobalt-precorrin 5  (cytosol)
   Genes: peg.3360

8. rxn07589, EC 2.1.1.196
   S-Adenosyl-L-methionine + Cobalt-precorrin 7 <=> CO2 + S-Adenosyl-homocysteine + Cobalt-precorrin 8  (cytosol)
   Genes: peg.3361

9. precorrin-3B C17-methyltransferase, EC 2.1.1.131
   S-Adenosyl-L-methionine + Cobalt-precorrin 3 <=> S-Adenosyl-homocysteine + H+ + Cobalt-precorrin 4  (cytosol)
   Genes: peg.3358

10. S-Adenosyl-L-methionine:uroporphyrin-III C-methyltransferase, EC 2.1.1.107
   2 S-Adenosyl-L-methionine + UroporphyrinogenIII <=> 2 S-Adenosyl-homocysteine + 2 H+ + Precorrin 2  (cytosol)
   Genes: peg.3354

11. S-Adenosyl-L-methionine:precorrin-3B C17-methyltransferase, EC 2.1.1.131
   S-Adenosyl-L-methionine + Precorrin 3B <=> S-Adenosyl-homocysteine + 2 H+ + Precorrin 4  (cytosol)
   Genes: peg.3358

12. S-Adenosyl-L-methionine:precorrin-4 C20-methyltransferase, EC 2.1.1.130
   S-Adenosyl-L-methionine + H+ + Precorrin 2 <=> S-Adenosyl-homocysteine + Precorrin 3A  (cytosol)
   Genes: AUTOCOMPLETION

13. S-Adenosyl-L-methionine:uroporphyrin-III C-methyltransferase, EC 1.3.1.76
   NAD + Precorrin 2 <=> NADH + H+ + Sirohydrochlorin  (cytosol)
   Genes: peg.3352 and peg.3354

14. sirohydrochlorin cobalt-lyase, EC 4.99.1.3
   2 H+ + Co2+ + Sirohydrochlorin <=> Cobalt-precorrin 2  (cytosol)
   Genes: peg.3356

15. precorrin-8X methylmutase, EC 5.4.1.2
   Cobalt-precorrin 8 <=> Cobyrinate  (cytosol)
   Genes: peg.3364

16. rxn06979, EC 6.3.1.-
   2 H2O + 2 ATP + 2 L-Glutamine + Cobyrinate <=> 2 ADP + 2 Phosphate + 2 L-Glutamate + 2 H+ + Cob(II)yrinate diamide  (cytosol)
   Genes: peg.3368

17. adenosylcobyric acid synthase (glutamine-hydrolysing), EC 6.3.5.10
   4 H2O + 4 ATP + 4 L-Glutamine + Adenosyl cobyrinate diamide <=> 4 ADP + 4 Phosphate + 4 L-Glutamate + 4 H+ + Adenosylcobyric acid  (cytosol)
   Genes: peg.3369

18. L-Glutamate:tRNA(Glu) ligase (AMP-forming), EC 6.1.1.24
   ATP + L-Glutamate + H+ + tRNA-Glu => PPi + AMP + L-Glutamyl-tRNA-Glu  (cytosol)
   Genes: peg.52

19. L-glutamate-semialdehyde: NADP+, EC 1.2.1.70
   NADPH + H+ + L-Glutamyl-tRNA-Glu <=> NADP + L-Glutamate1-semialdehyde + tRNA-Glu  (cytosol)
   Genes: AUTOCOMPLETION

20. (S)-4-Amino-5-oxopentanoate 4,5-aminomutase, EC 5.4.3.8
   5-Aminolevulinate <=> L-Glutamate1-semialdehyde  (cytosol)
   Genes: AUTOCOMPLETION

21. adenosylcobyric acid:(R)-1-aminopropan-2-ol ligase (ADP-forming), EC 6.3.1.10
   ATP + 1-Aminopropan-2-ol + Adenosylcobyric acid <=> ADP + Phosphate + H+ + Adenosyl cobinamide  (cytosol)
   Genes: peg.3367

22. Adenosyl cobinamide kinase, EC 2.7.1.156
   ATP + Adenosyl cobinamide <=> ADP + H+ + Adenosyl cobinamide phosphate  (cytosol)
   Genes: peg.3372

23. adenosylcobyric acid:(R)-1-aminopropan-2-yl phosphate ligase, EC 6.3.1.10
   ATP + (R)-1-Aminopropan-2-yl phosphate + Adenosylcobyric acid <=> ADP + Phosphate + 2 H+ + Adenosyl cobinamide phosphate  (cytosol)
   Genes: peg.3367

24. rxn04413, EC 2.7.1.156
   GTP + Adenosyl cobinamide <=> GDP + H+ + Adenosyl cobinamide phosphate  (cytosol)
   Genes: peg.3372

25. Adenosyl cobinamide phosphate guanyltransferase, EC 2.7.7.62
   GTP + H+ + Adenosyl cobinamide phosphate <=> PPi + Adenosylcobinamide-GDP  (cytosol)
   Genes: peg.3372

26. Adenosylcobalamin 5'-phosphate synthase, EC 2.7.8.26
   alpha-Ribazole + Adenosylcobinamide-GDP <=> GMP + Calomide  (cytosol)
   Genes: peg.3371

27. cobaltochelatase, EC 6.6.1.2
   H2O + ATP + Co2+ + Hydrogenobyrinate diamide <=> ADP + Phosphate + 2 H+ + Cob(II)yrinate diamide  (cytosol)
   Genes: AUTOCOMPLETION

28. cob(II)yrinic acid-a,c-diamide:FMN oxidoreductase, EC 1.16.8.1
   FMNH2 + 2 Cob(II)yrinate diamide <=> FMN + 2 H+ + 2 Cob(I)yrinate diamide  (cytosol)
   Genes: AUTOCOMPLETION

29. ATP:cob(I)yrinic acid-a,c-diamide Cobeta-adenosyltransferase, EC 2.5.1.17
   ATP + Cob(I)yrinate diamide <=> Triphosphate + Adenosyl cobyrinate diamide  (cytosol)
   Genes: AUTOCOMPLETION

30. rxn07586, EC 3.7.1.12
   H2O + Cobalt-precorrin 5 <=> H+ + Acetaldehyde + Cobalt-precorrin 5B  (cytosol)
   Genes: peg.3359

31. Precorrin 8X 11,12-methylmutase, EC 5.4.1.2
   H+ + Precorrin 8 <=> Hydrogenobyrinate  (cytosol)
   Genes: peg.3364

32. precorrin-6A reductase, EC 1.3.1.54
   NADPH + H+ + Cobalt-precorrin 6 <=> NADP + Cobalt-precorrin 6B  (cytosol)
   Genes: peg.3357

33. 5-Aminolevulinate hydro-lyase(adding 5-aminolevulinate and, EC 4.2.1.24
   2 5-Aminolevulinate => 2 H2O + H+ + Porphobilinogen  (cytosol)
   Genes: peg.3353

34. Porphobilinogen ammonia-lyase (polymerizing), EC 4.3.1.8
   H2O + 4 Porphobilinogen => 4 NH3 + Hydroxymethylbilane  (cytosol)
   Genes: peg.3355

35. Hydroxymethylbilane hydro-lyase(cyclizing), EC 4.2.1.75
   Hydroxymethylbilane <=> H2O + UroporphyrinogenIII  (cytosol)
   Genes: peg.3354

36. rxn04386, EC 2.7.1.-, 2.7.1.177
   L-Threonine => L-Threonine phosphate  (cytosol)
   Genes: peg.3365

37. L-threonine-O-3-phosphate carboxy-lyase, EC 4.1.1.81
   H+ + L-Threonine phosphate => CO2 + (R)-1-Aminopropan-2-yl phosphate  (cytosol)
   Genes: (peg.2654) or (peg.3366)

38. Coproporphyrinogen:oxygen oxidoreductase(decarboxylating), EC 1.3.3.3
   O2 + 2 H+ + CoproporphyrinogenIII <=> 2 H2O + 2 CO2 + ProtoporphyrinogenIX  (cytosol)
   Genes: peg.2427

39. Nicotinate-nucleotide:dimethylbenzimidazole, EC 2.4.2.21
   Nicotinate ribonucleotide + Dimethylbenzimidazole <=> H+ + Niacin + alpha-Ribazole 5'-phosphate  (cytosol)
   Genes: peg.3373

40. alpha-ribazole 5-phosphate phosphatase, EC 3.1.3.73
   H2O + alpha-Ribazole 5'-phosphate => Phosphate + H+ + alpha-Ribazole  (cytosol)
   Genes: peg.3370

41. NADH:cob(II)alamin oxidoreductase, EC 1.16.1.4
   NAD + H+ + 2 Cbl <=> NADH + 2 Vitamin B12r  (cytosol)
   Genes: AUTOCOMPLETION